One subsystem of workspaceTestingODEs20thAug (franciscozorrilla/Chalmers-iGEM2018), a genome-scale metabolic model of an organism or community that the file does not name: 1114 reactions (part 1 of 5).

- 2 ATP [cytosol] + cholate [cytosol] + 2 H2O [cytosol] <=> 2 ADP [cytosol] + cholate [extracellular] + 2 Pi [cytosol]. HMR_1849, no gene assigned.
- ATP [cytosol] + cholate [cytosol] + H2O [cytosol] <=> ADP [cytosol] + cholate [extracellular] + Pi [cytosol]. HMR_8658, no gene assigned.
- glycocholate [cytosol] + lepidimoide [cytosol] <=> glycocholate [extracellular] + lepidimoide [extracellular]. HMR_1852, no gene assigned.
- glycochenodeoxycholate [cytosol] + lepidimoide [cytosol] <=> glycochenodeoxycholate [extracellular] + lepidimoide [extracellular]. HMR_1859, no gene assigned.
- 2 ATP [cytosol] + chenodiol [cytosol] + 2 H2O [cytosol] <=> 2 ADP [cytosol] + chenodiol [extracellular] + 2 Pi [cytosol]. HMR_1853, no gene assigned.
- ATP [endoplasmic reticulum] + bilirubin-bisglucuronoside [endoplasmic reticulum] + H2O [endoplasmic reticulum] <=> ADP [endoplasmic reticulum] + bilirubin-bisglucuronoside [extracellular] + Pi [endoplasmic reticulum]. HMR_1895, no gene assigned.
- bilirubin-bisglucuronoside [cytosol] <=> bilirubin-bisglucuronoside [extracellular]. HMR_6250, no gene assigned.
- ATP [endoplasmic reticulum] + bilirubin-monoglucuronoside [endoplasmic reticulum] + H2O [endoplasmic reticulum] <=> ADP [endoplasmic reticulum] + bilirubin-monoglucuronoside [extracellular] + Pi [endoplasmic reticulum]. HMR 1897, no gene assigned.
- bilirubin-monoglucuronoside [cytosol] <=> bilirubin-monoglucuronoside [extracellular]. HMR_6258, no gene assigned.
- ATP [cytosol] + bilirubin-monoglucuronoside [cytosol] + H2O [cytosol] <=> ADP [cytosol] + bilirubin-monoglucuronoside [extracellular] + Pi [cytosol]. HMR_8633, no gene assigned.
- 1-acylglycerol-chylomicron pool [extracellular] <=> 1-acylglycerol-chylomicron pool [cytosol]. HMR_0004, no gene assigned.
- VLDL <=> 10385 TAG-VLDL pool + VLDL remnant in the extracellular. HMR_0006 (EC 3.1.1.34, 3.1.1.23), no gene assigned.
- H2O + TAG-VLDL pool <=> 1,2-diacylglycerol-VLDL pool + fatty acid-VLDL pool in the extracellular. HMR_0007 (EC 3.1.1.34), no gene assigned.
- 1,2-diacylglycerol-VLDL pool + H2O <=> 1-acylglycerol-VLDL pool + fatty acid-VLDL pool in the extracellular. Lipoprotein Lipase (EC 3.1.1.34), no gene assigned.
- 1-acylglycerol-VLDL pool [extracellular] <=> 1-acylglycerol-VLDL pool [cytosol]. HMR_0009, no gene assigned.
- VLDL remnant [extracellular] <=> VLDL remnant [lysosome]. HMR_5241, no gene assigned.
- NEFA blood pool in <=> 0.0048 (10Z)-heptadecenoic acid + 0.0016 (11Z,14Z)-eicosadienoic acid + 0.0016 (11Z,14Z,17Z)-eicosatrienoic acid + 0.0001 (13Z)-eicosenoic acid + 0.0001 (13Z)-octadecenoic acid + 0.0001 (13Z,16Z)-docosadienoic acid + 0.0001 (4Z,7Z,10Z,13Z,16Z)-DPA + 0.0001 (6Z,9Z)-octadecadienoic acid + 0.0001 (6Z,9Z,12Z,15Z,18Z)-TPA + 0.0001 (6Z,9Z,12Z,15Z,18Z,21Z)-THA + 0.0001 (7Z)-octadecenoic acid + 0.0001 (7Z)-tetradecenoic acid + 0.0001 (9E)-tetradecenoic acid + 0.0001 (9Z,12Z,15Z,18Z)-TTA + 0.0001 (9Z,12Z,15Z,18Z,21Z)-TPA + 0.0001 10,13,16,19-docosatetraenoic acid + 0.0001 10,13,16-docosatriynoic acid + 0.0001 12,15,18,21-tetracosatetraenoic acid + 0.0001 13,16,19-docosatrienoic acid + 0.0001 7-palmitoleic acid + 0.0001 8,11-eicosadienoic acid + 0.0001 9-eicosenoic acid + 0.0001 9-heptadecylenic acid + 0.0017 adrenic acid + 0.0137 arachidonate + 0.0007 behenic acid + 0.0005 cerotic acid + 0.0001 cis-cetoleic acid + 0.0002 cis-erucic acid + 0.0001 cis-gondoic acid + 0.0001 cis-vaccenic acid + 0.0046 DHA + 0.0025 dihomo-gamma-linolenate + 0.0019 DPA + 0.0011 eicosanoate + 0.0001 elaidate + 0.002 EPA + 0.0048 gamma-linolenate + 0.0001 henicosanoic acid + 0.0034 lauric acid + 0.0012 lignocerate + 0.071 linoleate + 0.0005 linolenate + 0.0056 margaric acid + 0.0005 mead acid + 0.0283 myristic acid + 0.0003 nervonic acid + 0.0001 nonadecylic acid + 0.3746 oleate + 0.0001 omega-3-arachidonic acid + 0.2949 palmitate + 0.0686 palmitolate + 0.003 pentadecylic acid + 0.0001 physeteric acid + 0.1031 stearate + 0.0001 stearidonic acid + 0.0002 tricosanoic acid + 0.0001 tridecylic acid + 0.0001 ximenic acid in the extracellular. HMR 0015, no gene assigned.
- (10Z)-heptadecenoic acid [extracellular] <=> (10Z)-heptadecenoic acid [cytosol]. HMR 0240, no gene assigned.
- (10Z)-heptadecenoic acid [cytosol] + ATP [cytosol] + H2O [cytosol] <=> (10Z)-heptadecenoic acid [extracellular] + ADP [cytosol] + Pi [cytosol]. HMR 0243, no gene assigned.
- (11Z,14Z)-eicosadienoic acid [extracellular] <=> (11Z,14Z)-eicosadienoic acid [cytosol]. HMR 0428, no gene assigned.
- (11Z,14Z)-eicosadienoic acid [cytosol] + ATP [cytosol] + H2O [cytosol] <=> (11Z,14Z)-eicosadienoic acid [extracellular] + ADP [cytosol] + Pi [cytosol]. HMR 0431, no gene assigned.
- (11Z,14Z,17Z)-eicosatrienoic acid [extracellular] <=> (11Z,14Z,17Z)-eicosatrienoic acid [cytosol]. HMR 0380, no gene assigned.
- (11Z,14Z,17Z)-eicosatrienoic acid [cytosol] + ATP [cytosol] + H2O [cytosol] <=> (11Z,14Z,17Z)-eicosatrienoic acid [extracellular] + ADP [cytosol] + Pi [cytosol]. HMR 0383, no gene assigned.
- (13Z)-eicosenoic acid [extracellular] <=> (13Z)-eicosenoic acid [cytosol]. HMR 0288, no gene assigned.
- (13Z)-eicosenoic acid [cytosol] + ATP [cytosol] + H2O [cytosol] <=> (13Z)-eicosenoic acid [extracellular] + ADP [cytosol] + Pi [cytosol]. HMR 0291, no gene assigned.
- (13Z)-octadecenoic acid [extracellular] <=> (13Z)-octadecenoic acid [cytosol]. HMR 0254, no gene assigned.
- (13Z)-octadecenoic acid [cytosol] + ATP [cytosol] + H2O [cytosol] <=> (13Z)-octadecenoic acid [extracellular] + ADP [cytosol] + Pi [cytosol]. HMR 0257, no gene assigned.
- (13Z,16Z)-docosadienoic acid [extracellular] <=> (13Z,16Z)-docosadienoic acid [cytosol]. HMR 0432, no gene assigned.
- (13Z,16Z)-docosadienoic acid [cytosol] + ATP [cytosol] + H2O [cytosol] <=> (13Z,16Z)-docosadienoic acid [extracellular] + ADP [cytosol] + Pi [cytosol]. HMR 0435, no gene assigned.
- (4Z,7Z,10Z,13Z,16Z)-DPA [extracellular] <=> (4Z,7Z,10Z,13Z,16Z)-DPA [cytosol]. HMR_0424, no gene assigned.
- (4Z,7Z,10Z,13Z,16Z)-DPA [cytosol] + ATP [cytosol] + H2O [cytosol] <=> (4Z,7Z,10Z,13Z,16Z)-DPA [extracellular] + ADP [cytosol] + Pi [cytosol]. HMR 0427, no gene assigned.
- (6Z,9Z)-octadecadienoic acid [extracellular] <=> (6Z,9Z)-octadecadienoic acid [cytosol]. HMR_0274, no gene assigned.
- (6Z,9Z)-octadecadienoic acid [cytosol] + ATP [cytosol] + H2O [cytosol] <=> (6Z,9Z)-octadecadienoic acid [extracellular] + ADP [cytosol] + Pi [cytosol]. HMR 0277, no gene assigned.
- (6Z,9Z,12Z,15Z,18Z)-TPA [extracellular] <=> (6Z,9Z,12Z,15Z,18Z)-TPA [cytosol]. HMR_0420, no gene assigned.
- (6Z,9Z,12Z,15Z,18Z)-TPA [cytosol] + ATP [cytosol] + H2O [cytosol] <=> (6Z,9Z,12Z,15Z,18Z)-TPA [extracellular] + ADP [cytosol] + Pi [cytosol]. HMR 0423, no gene assigned.
- (6Z,9Z,12Z,15Z,18Z,21Z)-THA [extracellular] <=> (6Z,9Z,12Z,15Z,18Z,21Z)-THA [cytosol]. HMR_0372, no gene assigned.
- (6Z,9Z,12Z,15Z,18Z,21Z)-THA [cytosol] + ATP [cytosol] + H2O [cytosol] <=> (6Z,9Z,12Z,15Z,18Z,21Z)-THA [extracellular] + ADP [cytosol] + Pi [cytosol]. HMR 0375, no gene assigned.
- (7Z)-octadecenoic acid [extracellular] <=> (7Z)-octadecenoic acid [cytosol]. HMR 0270, no gene assigned.
- (7Z)-octadecenoic acid [cytosol] + ATP [cytosol] + H2O [cytosol] <=> (7Z)-octadecenoic acid [extracellular] + ADP [cytosol] + Pi [cytosol]. HMR 0273, no gene assigned.
- (7Z)-tetradecenoic acid [extracellular] <=> (7Z)-tetradecenoic acid [cytosol]. HMR 0203, no gene assigned.
- (7Z)-tetradecenoic acid [cytosol] + ATP [cytosol] + H2O [cytosol] <=> (7Z)-tetradecenoic acid [extracellular] + ADP [cytosol] + Pi [cytosol]. HMR 0207, no gene assigned.
- (9E)-tetradecenoic acid [extracellular] <=> (9E)-tetradecenoic acid [cytosol]. HMR_0199, no gene assigned.
- (9E)-tetradecenoic acid [cytosol] + ATP [cytosol] + H2O [cytosol] <=> (9E)-tetradecenoic acid [extracellular] + ADP [cytosol] + Pi [cytosol]. HMR_0202, no gene assigned.
- (9Z,12Z,15Z,18Z)-TTA [extracellular] <=> (9Z,12Z,15Z,18Z)-TTA [cytosol]. HMR_0416, no gene assigned.
- (9Z,12Z,15Z,18Z)-TTA [cytosol] + ATP [cytosol] + H2O [cytosol] <=> (9Z,12Z,15Z,18Z)-TTA [extracellular] + ADP [cytosol] + Pi [cytosol]. HMR 0419, no gene assigned.
- (9Z,12Z,15Z,18Z,21Z)-TPA [extracellular] <=> (9Z,12Z,15Z,18Z,21Z)-TPA [cytosol]. HMR_0368, no gene assigned.
- (9Z,12Z,15Z,18Z,21Z)-TPA [cytosol] + ATP [cytosol] + H2O [cytosol] <=> (9Z,12Z,15Z,18Z,21Z)-TPA [extracellular] + ADP [cytosol] + Pi [cytosol]. HMR 0371, no gene assigned.
- 10,13,16,19-docosatetraenoic acid [extracellular] <=> 10,13,16,19-docosatetraenoic acid [cytosol]. HMR 0388, no gene assigned.
- 10,13,16,19-docosatetraenoic acid [cytosol] + ATP [cytosol] + H2O [cytosol] <=> 10,13,16,19-docosatetraenoic acid [extracellular] + ADP [cytosol] + Pi [cytosol]. HMR 0391, no gene assigned.
- 10,13,16-docosatriynoic acid [extracellular] <=> 10,13,16-docosatriynoic acid [cytosol]. HMR 0436, no gene assigned.
- 10,13,16-docosatriynoic acid [cytosol] + ATP [cytosol] + H2O [cytosol] <=> 10,13,16-docosatriynoic acid [extracellular] + ADP [cytosol] + Pi [cytosol]. HMR 0439, no gene assigned.
- 12,15,18,21-tetracosatetraenoic acid [extracellular] <=> 12,15,18,21-tetracosatetraenoic acid [cytosol]. HMR 0392, no gene assigned.
- 12,15,18,21-tetracosatetraenoic acid [cytosol] + ATP [cytosol] + H2O [cytosol] <=> 12,15,18,21-tetracosatetraenoic acid [extracellular] + ADP [cytosol] + Pi [cytosol]. HMR 0395, no gene assigned.
- 13,16,19-docosatrienoic acid [extracellular] <=> 13,16,19-docosatrienoic acid [cytosol]. HMR 0384, no gene assigned.
- 13,16,19-docosatrienoic acid [cytosol] + ATP [cytosol] + H2O [cytosol] <=> 13,16,19-docosatrienoic acid [extracellular] + ADP [cytosol] + Pi [cytosol]. HMR 0387, no gene assigned.
- 7-palmitoleic acid [extracellular] <=> 7-palmitoleic acid [cytosol]. HMR 0232, no gene assigned.
- 7-palmitoleic acid [cytosol] + ATP [cytosol] + H2O [cytosol] <=> 7-palmitoleic acid [extracellular] + ADP [cytosol] + Pi [cytosol]. HMR 0235, no gene assigned.
- 8,11-eicosadienoic acid [extracellular] <=> 8,11-eicosadienoic acid [cytosol]. HMR 0300, no gene assigned.
- 8,11-eicosadienoic acid [cytosol] + ATP [cytosol] + H2O [cytosol] <=> 8,11-eicosadienoic acid [extracellular] + ADP [cytosol] + Pi [cytosol]. HMR 0303, no gene assigned.
- 9-eicosenoic acid [extracellular] <=> 9-eicosenoic acid [cytosol]. HMR 0296, no gene assigned.
- 9-eicosenoic acid [cytosol] + ATP [cytosol] + H2O [cytosol] <=> 9-eicosenoic acid [extracellular] + ADP [cytosol] + Pi [cytosol]. HMR 0299, no gene assigned.
- 9-heptadecylenic acid [extracellular] <=> 9-heptadecylenic acid [cytosol]. HMR 0244, no gene assigned.
- 9-heptadecylenic acid [cytosol] + ATP [cytosol] + H2O [cytosol] <=> 9-heptadecylenic acid [extracellular] + ADP [cytosol] + Pi [cytosol]. HMR 0247, no gene assigned.
- adrenic acid [extracellular] <=> adrenic acid [cytosol]. HMR_0412, no gene assigned.
- adrenic acid [cytosol] + ATP [cytosol] + H2O [cytosol] <=> ADP [cytosol] + adrenic acid [extracellular] + Pi [cytosol]. HMR 0415, no gene assigned.
- adrenic acid [extracellular] + Na+ [extracellular] <=> adrenic acid [cytosol] + Na+ [cytosol]. HMR_8944 (EC 6.2.1.-), no gene assigned.
- arachidonate [extracellular] <=> arachidonate [cytosol]. HMR_0408, no gene assigned.
- arachidonate [cytosol] + ATP [cytosol] + H2O [cytosol] <=> ADP [cytosol] + arachidonate [extracellular] + Pi [cytosol]. HMR_0411, no gene assigned.
- arachidonate [extracellular] + GSH [cytosol] + HCO3- [cytosol] <=> arachidonate [cytosol] + GSH [extracellular] + HCO3- [extracellular]. HMR_6218, no gene assigned.
- arachidonate [extracellular] + Na+ [extracellular] <=> arachidonate [cytosol] + Na+ [cytosol]. HMR_8943 (EC 6.2.1.-), no gene assigned.
- ATP [cytosol] + GSH [cytosol] + H2O [cytosol] <=> ADP [cytosol] + GSH [extracellular] + Pi [cytosol]. HMR_5442, no gene assigned.
- GSH [cytosol] + HCO3- [cytosol] + sulfotaurolithocholate [extracellular] <=> GSH [extracellular] + HCO3- [extracellular] + sulfotaurolithocholate [cytosol]. HMR_6067, no gene assigned.
- GSH [cytosol] + HCO3- [cytosol] + LTD4 [extracellular] <=> GSH [extracellular] + HCO3- [extracellular] + LTD4 [cytosol]. HMR_6219, no gene assigned.
- 20-hydroxy-arachidonate [cytosol] + GSH [extracellular] + HCO3- [extracellular] <=> 20-hydroxy-arachidonate [extracellular] + GSH [cytosol] + HCO3- [cytosol]. HMR_6220, no gene assigned.
- GSH [cytosol] + HCO3- [cytosol] + leukotriene A4 [extracellular] <=> GSH [extracellular] + HCO3- [extracellular] + leukotriene A4 [cytosol]. HMR_6221, no gene assigned.
- GSH [cytosol] + HCO3- [cytosol] + leukotriene B4 [extracellular] <=> GSH [extracellular] + HCO3- [extracellular] + leukotriene B4 [cytosol]. HMR_6222, no gene assigned.
- GSH [cytosol] + HCO3- [cytosol] + leukotriene F4 [extracellular] <=> GSH [extracellular] + HCO3- [extracellular] + leukotriene F4 [cytosol]. HMR_6223, no gene assigned.
- GSH [cytosol] + HCO3- [cytosol] + prostaglandin A1 [extracellular] <=> GSH [extracellular] + HCO3- [extracellular] + prostaglandin A1 [cytosol]. HMR_6224, no gene assigned.
- GSH [cytosol] + HCO3- [cytosol] + prostaglandin A2 [extracellular] <=> GSH [extracellular] + HCO3- [extracellular] + prostaglandin A2 [cytosol]. HMR_6225, no gene assigned.
- GSH [cytosol] + HCO3- [cytosol] + prostaglandin B1 [extracellular] <=> GSH [extracellular] + HCO3- [extracellular] + prostaglandin B1 [cytosol]. HMR_6226, no gene assigned.
- GSH [cytosol] + HCO3- [cytosol] + prostaglandin B2 [extracellular] <=> GSH [extracellular] + HCO3- [extracellular] + prostaglandin B2 [cytosol]. HMR_6227, no gene assigned.
- GSH [cytosol] + HCO3- [cytosol] + prostaglandin C1 [extracellular] <=> GSH [extracellular] + HCO3- [extracellular] + prostaglandin C1 [cytosol]. HMR_6228, no gene assigned.
- GSH [cytosol] + HCO3- [cytosol] + prostaglandin C2 [extracellular] <=> GSH [extracellular] + HCO3- [extracellular] + prostaglandin C2 [cytosol]. HMR_6229, no gene assigned.
- GSH [cytosol] + HCO3- [cytosol] + prostaglandin D1 [extracellular] <=> GSH [extracellular] + HCO3- [extracellular] + prostaglandin D1 [cytosol]. HMR_6230, no gene assigned.
- GSH [cytosol] + HCO3- [cytosol] + prostaglandin D2 [extracellular] <=> GSH [extracellular] + HCO3- [extracellular] + prostaglandin D2 [cytosol]. HMR_6231, no gene assigned.
- GSH [cytosol] + HCO3- [cytosol] + prostaglandin D3 [extracellular] <=> GSH [extracellular] + HCO3- [extracellular] + prostaglandin D3 [cytosol]. HMR_6232, no gene assigned.
- GSH [cytosol] + HCO3- [cytosol] + prostaglandin E1 [extracellular] <=> GSH [extracellular] + HCO3- [extracellular] + prostaglandin E1 [cytosol]. HMR_6233, no gene assigned.
- GSH [cytosol] + HCO3- [cytosol] + prostaglandin E3 [extracellular] <=> GSH [extracellular] + HCO3- [extracellular] + prostaglandin E3 [cytosol]. HMR_6234, no gene assigned.
- GSH [cytosol] + HCO3- [cytosol] + prostaglandin F1alpha [extracellular] <=> GSH [extracellular] + HCO3- [extracellular] + prostaglandin F1alpha [cytosol]. HMR_6235, no gene assigned.
- GSH [cytosol] + HCO3- [cytosol] + prostaglandin F2alpha [extracellular] <=> GSH [extracellular] + HCO3- [extracellular] + prostaglandin F2alpha [cytosol]. HMR_6236, no gene assigned.
- GSH [cytosol] + HCO3- [cytosol] + prostaglandin F2beta [extracellular] <=> GSH [extracellular] + HCO3- [extracellular] + prostaglandin F2beta [cytosol]. HMR_6237, no gene assigned.
- GSH [cytosol] + HCO3- [cytosol] + prostaglandin G2 [extracellular] <=> GSH [extracellular] + HCO3- [extracellular] + prostaglandin G2 [cytosol]. HMR_6238, no gene assigned.
- GSH [cytosol] + HCO3- [cytosol] + prostaglandin H2 [extracellular] <=> GSH [extracellular] + HCO3- [extracellular] + prostaglandin H2 [cytosol]. HMR_6239, no gene assigned.
- GSH [cytosol] + HCO3- [cytosol] + prostaglandin I2 [extracellular] <=> GSH [extracellular] + HCO3- [extracellular] + prostaglandin I2 [cytosol]. HMR_6240, no gene assigned.
- HCO3- [cytosol] + taurocholate [extracellular] <=> HCO3- [extracellular] + taurocholate [cytosol]. HMR_1878, no gene assigned.
- glutathionyl-leukotriene C4 [cytosol] + HCO3- [cytosol] + histamine [extracellular] <=> glutathionyl-leukotriene C4 [extracellular] + HCO3- [extracellular] + histamine [cytosol]. HMR_4433, no gene assigned.
- ATP [cytosol] + glutathionyl-leukotriene C4 [cytosol] + H2O [cytosol] <=> ADP [cytosol] + glutathionyl-leukotriene C4 [extracellular] + Pi [cytosol]. HMR_5443, no gene assigned.
- HCO3- [cytosol] + histamine [extracellular] + S-glutathionyl-2-4-dinitrobenzene [cytosol] <=> HCO3- [extracellular] + histamine [cytosol] + S-glutathionyl-2-4-dinitrobenzene [extracellular]. HMR_4434, no gene assigned.
- HCO3- [cytosol] + histamine [extracellular] + S-glutathionyl-ethacrynic acid [cytosol] <=> HCO3- [extracellular] + histamine [cytosol] + S-glutathionyl-ethacrynic acid [extracellular]. HMR_4435, no gene assigned.
- 2 HCO3- [cytosol] + sulfate [extracellular] <=> 2 HCO3- [extracellular] + sulfate [cytosol]. HMR_4946, no gene assigned.
- HCO3- [cytosol] + Na+ [cytosol] <=> HCO3- [extracellular] + Na+ [extracellular]. HMR_5432, no gene assigned.
- HCO3- [cytosol] + 2 Na+ [cytosol] <=> HCO3- [extracellular] + 2 Na+ [extracellular]. HMR_5448, no gene assigned.
- HCO3- [cytosol] + thyroxine [extracellular] <=> HCO3- [extracellular] + thyroxine [cytosol]. HMR_6096, no gene assigned.
- HCO3- [cytosol] + triiodothyronine [extracellular] <=> HCO3- [extracellular] + triiodothyronine [cytosol]. HMR_6098, no gene assigned.
- HCO3- [cytosol] + prostaglandin E2 [extracellular] <=> HCO3- [extracellular] + prostaglandin E2 [cytosol]. HMR_6101, no gene assigned.
- estrone 3-sulfate [extracellular] + HCO3- [cytosol] <=> estrone 3-sulfate [cytosol] + HCO3- [extracellular]. HMR_6129, no gene assigned.
- estrone 3-sulfate [extracellular] <=> estrone 3-sulfate [cytosol]. HMR_6248, no gene assigned.
- chloride [extracellular] + HCO3- [cytosol] <=> chloride [cytosol] + HCO3- [extracellular]. HMR_6525, no gene assigned.
- 2 chloride [extracellular] + K+ [extracellular] + Na+ [extracellular] <=> 2 chloride [cytosol] + K+ [cytosol] + Na+ [cytosol]. HMR_4956, no gene assigned.
- chloride [extracellular] + 2 Na+ [extracellular] + taurine [extracellular] <=> chloride [cytosol] + 2 Na+ [cytosol] + taurine [cytosol]. HMR_5454, no gene assigned.
- chloride [extracellular] + glycine [extracellular] + 2 Na+ [extracellular] <=> chloride [cytosol] + glycine [cytosol] + 2 Na+ [cytosol]. HMR_5455, no gene assigned.
- chloride [cytosol] + K+ [cytosol] <=> chloride [extracellular] + K+ [extracellular]. HMR_5990, no gene assigned.
- 2 chloride [extracellular] + Na+ [extracellular] + NH4+ [extracellular] <=> 2 chloride [cytosol] + Na+ [cytosol] + NH4+ [cytosol]. HMR_6526, no gene assigned.
- chloride [extracellular] + NH4+ [extracellular] <=> chloride [cytosol] + NH4+ [cytosol]. HMR_6527, no gene assigned.
- chloride [extracellular] + 2 sulfate [cytosol] <=> chloride [cytosol] + 2 sulfate [extracellular]. HMR_6530, no gene assigned.
- 2 chloride [extracellular] + oxalate [cytosol] <=> 2 chloride [cytosol] + oxalate [extracellular]. HMR_6531, no gene assigned.
- 2 chloride [extracellular] + HCO3- [cytosol] <=> 2 chloride [cytosol] + HCO3- [extracellular]. HMR_6532, no gene assigned.
- 2 chloride [extracellular] + hydroxide [cytosol] <=> 2 chloride [cytosol] + hydroxide [extracellular]. HMR_6533, no gene assigned.
- chloride [extracellular] + 2 HCO3- [cytosol] <=> chloride [cytosol] + 2 HCO3- [extracellular]. HMR_6534, no gene assigned.
- 2 chloride [extracellular] + formate [cytosol] <=> 2 chloride [cytosol] + formate [extracellular]. HMR_8670, no gene assigned.
- alanine [extracellular] + chloride [extracellular] + 2 Na+ [extracellular] <=> alanine [cytosol] + chloride [cytosol] + 2 Na+ [cytosol]. HMR_9591, no gene assigned.
- alanine [extracellular] <=> alanine [cytosol]. HMR_5077, no gene assigned.
- alanine [extracellular] + Na+ [extracellular] <=> alanine [cytosol] + Na+ [cytosol]. HMR_5305, no gene assigned.
- alanine [extracellular] + H+ [cytosol] + 2 Na+ [extracellular] <=> alanine [cytosol] + H+ [extracellular] + 2 Na+ [cytosol]. HMR_5307, no gene assigned.
- alanine [cytosol] + glycine [extracellular] <=> alanine [extracellular] + glycine [cytosol]. HMR_5458, no gene assigned.
- alanine [cytosol] + glutamine [extracellular] <=> alanine [extracellular] + glutamine [cytosol]. HMR_5473, no gene assigned.
- alanine [cytosol] + serine [extracellular] <=> alanine [extracellular] + serine [cytosol]. HMR_5474, no gene assigned.
- alanine [cytosol] + methionine [extracellular] <=> alanine [extracellular] + methionine [cytosol]. HMR_5475, no gene assigned.
- alanine [cytosol] + tryptophan [extracellular] <=> alanine [extracellular] + tryptophan [cytosol]. HMR_5476, no gene assigned.
- alanine [cytosol] + phenylalanine [extracellular] <=> alanine [extracellular] + phenylalanine [cytosol]. HMR_5477, no gene assigned.
- alanine [cytosol] + tyrosine [extracellular] <=> alanine [extracellular] + tyrosine [cytosol]. HMR_5478, no gene assigned.
- alanine [cytosol] + cysteine [extracellular] <=> alanine [extracellular] + cysteine [cytosol]. HMR_5479, no gene assigned.
- alanine [cytosol] + leucine [extracellular] <=> alanine [extracellular] + leucine [cytosol]. HMR_5480, no gene assigned.
- alanine [cytosol] + proline [extracellular] <=> alanine [extracellular] + proline [cytosol]. HMR_5481, no gene assigned.
- alanine [cytosol] + asparagine [extracellular] <=> alanine [extracellular] + asparagine [cytosol]. HMR_5482, no gene assigned.
- alanine [cytosol] + valine [extracellular] <=> alanine [extracellular] + valine [cytosol]. HMR_5483, no gene assigned.
- alanine [cytosol] + threonine [extracellular] <=> alanine [extracellular] + threonine [cytosol]. HMR_5484, no gene assigned.
- alanine [cytosol] + homoserine [extracellular] <=> alanine [extracellular] + homoserine [cytosol]. HMR_5485, no gene assigned.
- alanine [cytosol] + isoleucine [extracellular] <=> alanine [extracellular] + isoleucine [cytosol]. HMR_5486, no gene assigned.
- alanine [cytosol] + glycine [extracellular] + Na+ [extracellular] <=> alanine [extracellular] + glycine [cytosol] + Na+ [cytosol]. HMR_5587, no gene assigned.
- alanine [extracellular] + glycine [cytosol] + Na+ [extracellular] <=> alanine [cytosol] + glycine [extracellular] + Na+ [cytosol]. HMR_5602, no gene assigned.
- alanine [extracellular] + glutamine [cytosol] + Na+ [extracellular] <=> alanine [cytosol] + glutamine [extracellular] + Na+ [cytosol]. HMR_5603, no gene assigned.
- alanine [extracellular] + Na+ [extracellular] + serine [cytosol] <=> alanine [cytosol] + Na+ [cytosol] + serine [extracellular]. HMR_5604, no gene assigned.
- alanine [extracellular] + methionine [cytosol] + Na+ [extracellular] <=> alanine [cytosol] + methionine [extracellular] + Na+ [cytosol]. HMR_5605, no gene assigned.
- alanine [extracellular] + Na+ [extracellular] + tryptophan [cytosol] <=> alanine [cytosol] + Na+ [cytosol] + tryptophan [extracellular]. HMR_5606, no gene assigned.
- alanine [extracellular] + Na+ [extracellular] + phenylalanine [cytosol] <=> alanine [cytosol] + Na+ [cytosol] + phenylalanine [extracellular]. HMR_5607, no gene assigned.
- alanine [extracellular] + Na+ [extracellular] + tyrosine [cytosol] <=> alanine [cytosol] + Na+ [cytosol] + tyrosine [extracellular]. HMR_5608, no gene assigned.
- alanine [extracellular] + cysteine [cytosol] + Na+ [extracellular] <=> alanine [cytosol] + cysteine [extracellular] + Na+ [cytosol]. HMR_5609, no gene assigned.
- alanine [extracellular] + leucine [cytosol] + Na+ [extracellular] <=> alanine [cytosol] + leucine [extracellular] + Na+ [cytosol]. HMR_5610, no gene assigned.
- alanine [extracellular] + Na+ [extracellular] + proline [cytosol] <=> alanine [cytosol] + Na+ [cytosol] + proline [extracellular]. HMR_5611, no gene assigned.
- alanine [extracellular] + asparagine [cytosol] + Na+ [extracellular] <=> alanine [cytosol] + asparagine [extracellular] + Na+ [cytosol]. HMR_5612, no gene assigned.
- alanine [extracellular] + Na+ [extracellular] + valine [cytosol] <=> alanine [cytosol] + Na+ [cytosol] + valine [extracellular]. HMR_5613, no gene assigned.
- alanine [extracellular] + Na+ [extracellular] + threonine [cytosol] <=> alanine [cytosol] + Na+ [cytosol] + threonine [extracellular]. HMR_5614, no gene assigned.
- alanine [extracellular] + homoserine [cytosol] + Na+ [extracellular] <=> alanine [cytosol] + homoserine [extracellular] + Na+ [cytosol]. HMR_5615, no gene assigned.
- alanine [extracellular] + isoleucine [cytosol] + Na+ [extracellular] <=> alanine [cytosol] + isoleucine [extracellular] + Na+ [cytosol]. HMR_5616, no gene assigned.
- alanine [cytosol] + glutamine [extracellular] + Na+ [extracellular] <=> alanine [extracellular] + glutamine [cytosol] + Na+ [cytosol]. HMR_5618, no gene assigned.
- alanine [cytosol] + Na+ [extracellular] + serine [extracellular] <=> alanine [extracellular] + Na+ [cytosol] + serine [cytosol]. HMR_5633, no gene assigned.
- alanine [cytosol] + methionine [extracellular] + Na+ [extracellular] <=> alanine [extracellular] + methionine [cytosol] + Na+ [cytosol]. HMR_5648, no gene assigned.
- alanine [cytosol] + Na+ [extracellular] + tryptophan [extracellular] <=> alanine [extracellular] + Na+ [cytosol] + tryptophan [cytosol]. HMR_5663, no gene assigned.
- alanine [cytosol] + Na+ [extracellular] + phenylalanine [extracellular] <=> alanine [extracellular] + Na+ [cytosol] + phenylalanine [cytosol]. HMR_5678, no gene assigned.
- alanine [cytosol] + Na+ [extracellular] + tyrosine [extracellular] <=> alanine [extracellular] + Na+ [cytosol] + tyrosine [cytosol]. HMR_5693, no gene assigned.
- alanine [cytosol] + cysteine [extracellular] + Na+ [extracellular] <=> alanine [extracellular] + cysteine [cytosol] + Na+ [cytosol]. HMR_5708, no gene assigned.
- alanine [cytosol] + leucine [extracellular] + Na+ [extracellular] <=> alanine [extracellular] + leucine [cytosol] + Na+ [cytosol]. HMR_5723, no gene assigned.
- alanine [cytosol] + Na+ [extracellular] + proline [extracellular] <=> alanine [extracellular] + Na+ [cytosol] + proline [cytosol]. HMR_5738, no gene assigned.
- alanine [cytosol] + asparagine [extracellular] + Na+ [extracellular] <=> alanine [extracellular] + asparagine [cytosol] + Na+ [cytosol]. HMR_5753, no gene assigned.
- alanine [cytosol] + Na+ [extracellular] + valine [extracellular] <=> alanine [extracellular] + Na+ [cytosol] + valine [cytosol]. HMR_5768, no gene assigned.
- alanine [cytosol] + Na+ [extracellular] + threonine [extracellular] <=> alanine [extracellular] + Na+ [cytosol] + threonine [cytosol]. HMR_5783, no gene assigned.
- alanine [cytosol] + homoserine [extracellular] + Na+ [extracellular] <=> alanine [extracellular] + homoserine [cytosol] + Na+ [cytosol]. HMR_5798, no gene assigned.
- alanine [cytosol] + isoleucine [extracellular] + Na+ [extracellular] <=> alanine [extracellular] + isoleucine [cytosol] + Na+ [cytosol]. HMR_5813, no gene assigned.
- alanine [extracellular] + lysine [cytosol] + Na+ [extracellular] <=> alanine [cytosol] + lysine [extracellular] + Na+ [cytosol]. HMR_5832, no gene assigned.
- alanine [extracellular] + arginine [cytosol] + Na+ [extracellular] <=> alanine [cytosol] + arginine [extracellular] + Na+ [cytosol]. HMR_5833, no gene assigned.
- alanine [extracellular] + Na+ [extracellular] + ornithine [cytosol] <=> alanine [cytosol] + Na+ [cytosol] + ornithine [extracellular]. HMR_5834, no gene assigned.
- alanine [extracellular] + histidine [cytosol] + Na+ [extracellular] <=> alanine [cytosol] + histidine [extracellular] + Na+ [cytosol]. HMR_5835, no gene assigned.
- alanine [extracellular] + citrulline [cytosol] + Na+ [extracellular] <=> alanine [cytosol] + citrulline [extracellular] + Na+ [cytosol]. HMR_5836, no gene assigned.
- alanine [cytosol] + lysine [extracellular] <=> alanine [extracellular] + lysine [cytosol]. HMR_5908, no gene assigned.
- alanine [cytosol] + arginine [extracellular] <=> alanine [extracellular] + arginine [cytosol]. HMR_5924, no gene assigned.
- alanine [cytosol] + ornithine [extracellular] <=> alanine [extracellular] + ornithine [cytosol]. HMR_5940, no gene assigned.
- alanine [cytosol] + histidine [extracellular] <=> alanine [extracellular] + histidine [cytosol]. HMR_5956, no gene assigned.
- alanine [cytosol] + citrulline [extracellular] <=> alanine [extracellular] + citrulline [cytosol]. HMR_5972, no gene assigned.
- alanine [extracellular] + H+ [extracellular] <=> alanine [cytosol] + H+ [cytosol]. HMR_6372, no gene assigned.
- alanine [extracellular] + H+ [cytosol] + Na+ [extracellular] <=> alanine [cytosol] + H+ [extracellular] + Na+ [cytosol]. HMR 9605, no gene assigned.
- citrulline [cytosol] <=> citrulline [extracellular]. HMR_4849, no gene assigned.
- citrulline [cytosol] + lysine [extracellular] <=> citrulline [extracellular] + lysine [cytosol]. HMR_5581, no gene assigned.
- arginine [cytosol] + citrulline [extracellular] <=> arginine [extracellular] + citrulline [cytosol]. HMR_5584, no gene assigned.
- arginine [extracellular] <=> arginine [cytosol]. HMR_5068, no gene assigned.
- arginine [cytosol] + lysine [extracellular] <=> arginine [extracellular] + lysine [cytosol]. HMR_5578, no gene assigned.
- arginine [cytosol] + ornithine [extracellular] <=> arginine [extracellular] + ornithine [cytosol]. HMR_5582, no gene assigned.
- arginine [cytosol] + histidine [extracellular] <=> arginine [extracellular] + histidine [cytosol]. HMR_5583, no gene assigned.
- arginine [cytosol] + glycine [extracellular] + Na+ [extracellular] <=> arginine [extracellular] + glycine [cytosol] + Na+ [cytosol]. HMR_5828, no gene assigned.
- arginine [cytosol] + glutamine [extracellular] + Na+ [extracellular] <=> arginine [extracellular] + glutamine [cytosol] + Na+ [cytosol]. HMR_5838, no gene assigned.
- arginine [cytosol] + Na+ [extracellular] + serine [extracellular] <=> arginine [extracellular] + Na+ [cytosol] + serine [cytosol]. HMR_5843, no gene assigned.
- arginine [cytosol] + methionine [extracellular] + Na+ [extracellular] <=> arginine [extracellular] + methionine [cytosol] + Na+ [cytosol]. HMR_5848, no gene assigned.
- arginine [cytosol] + Na+ [extracellular] + tryptophan [extracellular] <=> arginine [extracellular] + Na+ [cytosol] + tryptophan [cytosol]. HMR_5853, no gene assigned.
- arginine [cytosol] + Na+ [extracellular] + phenylalanine [extracellular] <=> arginine [extracellular] + Na+ [cytosol] + phenylalanine [cytosol]. HMR_5858, no gene assigned.
- arginine [cytosol] + Na+ [extracellular] + tyrosine [extracellular] <=> arginine [extracellular] + Na+ [cytosol] + tyrosine [cytosol]. HMR_5863, no gene assigned.
- arginine [cytosol] + cysteine [extracellular] + Na+ [extracellular] <=> arginine [extracellular] + cysteine [cytosol] + Na+ [cytosol]. HMR_5868, no gene assigned.
- arginine [cytosol] + leucine [extracellular] + Na+ [extracellular] <=> arginine [extracellular] + leucine [cytosol] + Na+ [cytosol]. HMR_5873, no gene assigned.
- arginine [cytosol] + Na+ [extracellular] + proline [extracellular] <=> arginine [extracellular] + Na+ [cytosol] + proline [cytosol]. HMR_5878, no gene assigned.

Subsystem: Transport, extracellular